CoA catabolism in Mus musculus
Subsystem of Mus musculus (SchroederLabWSU/ecMMU1868-TPS), a genome-scale metabolic model of Mus musculus. It holds 7 reactions and 6 genes.

- Coenzyme A [extracellular] + Water [extracellular] + 0.910841 prot_standard [cytoplasm] → Dephospho Coenzyme A [extracellular] + Orthophosphate [extracellular]. Lysosomal Acid Phosphorylase (CoA), no gene assigned.
- Coenzyme A [lysosome] + Water [lysosome] + 0.0254192 prot_A0A5F8MPS7 [cytoplasm] → Dephospho Coenzyme A [lysosome] + Orthophosphate [lysosome]. Lysosomal acid phosphorylase (CoA), encoded by Acp2.
- Coenzyme A [lysosome] + Water [lysosome] + 10.1197 prot_Q8CE08 [cytoplasm] → Dephospho Coenzyme A [lysosome] + Orthophosphate [lysosome]. Lysosomal acid phosphorylase (CoA), encoded by Acp3.
- Coenzyme A [lysosome] + Water [lysosome] + 0.0244081 prot_Q8BP40 [cytoplasm] → Dephospho Coenzyme A [lysosome] + Orthophosphate [lysosome]. Lysosomal acid phosphorylase (CoA), encoded by Acp6.
- Coenzyme A [lysosome] + Water [lysosome] + 0.0188638 prot_Q05117 [cytoplasm] → Dephospho Coenzyme A [lysosome] + Orthophosphate [lysosome]. Lysosomal acid phosphorylase (CoA), encoded by Acp5.
- Water + Pantetheine 4-Phosphate + 0.910841 prot_standard → Orthophosphate + Pantetheine in the cytoplasm. Phosphatase (pan4p) (EC 3.1.3.-), no gene assigned.
- Water + 4.4948 prot_Q2T9H5 + 2.93965 prot_Q3UEK0 + Pantetheine → Cysteamine + (R)-Pantothenate in the cytoplasm. Hydrolase Class   RXN R02973 (EC 3.5.1.92), encoded by Vnn3 and Vnn1.